Tyrosine, Tryptophan, and Phenylalanine Metabolism in an organism or community that the file does not name
Subsystem of SRR9205757.asm1 (Gibbons-Lab/2021_microbiome_course_data), a genome-scale metabolic model of an organism or community that the file does not name. It holds 21 reactions and 28 genes.
The model file names no subsystems; reactions are grouped by the subsystem or pathway that their identifiers have in BiGG, VMH, KEGG or MetaCyc, so a group may be only a fragment of its pathway.

- D-Erythrose 4-phosphate + H2O + Phosphoenolpyruvate -> 2-Dehydro-3-deoxy-D-arabino-heptonate 7-phosphate + Phosphate in the cytosol. 3-deoxy-D-arabino-heptulosonate 7-phosphate synthetase (EC 2.5.1.54), encoded by k141_86_99.
- 2-Dehydro-3-deoxy-D-arabino-heptonate 7-phosphate -> 3-Dehydroquinate + Phosphate in the cytosol. 3-dehydroquinate synthase (EC 4.2.3.4), encoded by k141_266_140 or k141_86_162.
- 3-Dehydroquinate -> 3-Dehydroshikimate + H2O in the cytosol. 3-dehydroquinate dehydratase, irreversible (EC 4.2.1.10), encoded by k141_191_85 or k141_266_140 or k141_33_237.
- 3-Dehydroshikimate + H+ + Nicotinamide adenine dinucleotide phosphate - reduced <-> Nicotinamide adenine dinucleotide phosphate + Shikimate in the cytosol. Shikimate dehydrogenase (EC 1.1.1.25, 1.1.1.282), encoded by k141_111_134 or k141_266_140.
- ATP + Shikimate -> ADP + H+ + Shikimate 5-phosphate in the cytosol. Shikimate kinase (EC 2.7.1.71), encoded by k141_266_140 or k141_288_53 or k141_86_162.
- Phosphoenolpyruvate + Shikimate 5-phosphate <-> 5-O-(1-Carboxyvinyl)-3-phosphoshikimate + Phosphate in the cytosol. 3-phosphoshikimate 1-carboxyvinyltransferase (EC 2.5.1.19), encoded by k141_266_140.
- 5-O-(1-Carboxyvinyl)-3-phosphoshikimate -> Chorismate + Phosphate in the cytosol. Chorismate synthase (EC 4.2.3.5), encoded by k141_142_150.
- Chorismate + L-Glutamine -> Anthranilate + L-Glutamate + H+ + Pyruvate in the cytosol. Anthranilate synthase (EC 4.1.3.27), encoded by k141_287_86 or k141_287_87 or (k141_287_85 and k141_287_87) or (k141_287_86 and k141_287_87).
- Anthranilate + 5-Phospho-alpha-D-ribose 1-diphosphate -> Diphosphate + N-(5-Phospho-D-ribosyl)anthranilate in the cytosol. Anthranilate phosphoribosyltransferase (EC 2.4.2.18), encoded by k141_287_85 or k141_287_86 or k141_287_87.
- N-(5-Phospho-D-ribosyl)anthranilate -> 1-(2-Carboxyphenylamino)-1-deoxy-D-ribulose 5-phosphate in the cytosol. Phosphoribosylanthranilate isomerase (irreversible) (EC 5.3.1.24), encoded by k141_190_24 or k141_287_83 or k141_287_84.
- 1-(2-Carboxyphenylamino)-1-deoxy-D-ribulose 5-phosphate + H+ -> C'-(3-Indolyl)-glycerol 3-phosphate + CO2 + H2O in the cytosol. Indole-3-glycerol-phosphate synthase (EC 4.1.1.48), encoded by k141_287_83 or k141_287_84 or k141_287_86.
- C'-(3-Indolyl)-glycerol 3-phosphate + L-Serine -> Glyceraldehyde 3-phosphate + H2O + L-Tryptophan in the cytosol. Tryptophan synthase (indoleglycerol phosphate) (EC 4.2.1.20), encoded by k141_287_82 or k141_287_88 or (k141_191_17 and k141_287_82) or (k141_287_82 and k141_287_88) or (k141_191_17 and k141_287_82 and k141_287_88).
- H2O + L-Tryptophan <-> Indole + Ammonium + Pyruvate in the cytosol. Tryptophanase (L-tryptophan) (EC 4.1.99.1), encoded by k141_71_4.
- Indole + L-Serine -> H2O + L-Tryptophan in the cytosol. Tryptophan synthase (indole) (EC 4.2.1.122, 4.2.1.20), encoded by k141_191_17 or k141_287_88 or (k141_287_82 and k141_287_88).
- C'-(3-Indolyl)-glycerol 3-phosphate -> Glyceraldehyde 3-phosphate + Indole in the cytosol. Tryptophan synthase (indoleglycerol phosphate) (EC 4.1.2.8, 4.2.1.20), encoded by k141_287_82 or k141_287_88 or (k141_287_82 and k141_287_88).
- 2-Oxoglutarate + L-Phenylalanine <-> L-Glutamate + Phenylpyruvate in the cytosol. Phenylalanine transaminase (EC 2.6.1.1, 2.6.1.5, 2.6.1.57, 2.6.1.9), encoded by k141_185_30 or k141_190_155 or k141_212_6 or k141_266_23 or k141_288_24 or k141_288_365 or k141_86_100 or (k141_287_103 and k141_288_24).
- 2-Oxoglutarate + L-Tyrosine <-> 3-(4-Hydroxyphenyl)pyruvate + L-Glutamate in the cytosol. Tyrosine transaminase (EC 2.6.1.1, 2.6.1.5, 2.6.1.57, 2.6.1.9), encoded by k141_185_30 or k141_190_155 or k141_212_6 or k141_288_24 or k141_288_365 or k141_86_100 or (k141_287_103 and k141_288_24).
- 3-(4-Hydroxyphenyl)pyruvate + L-Glutamate -> 2-Oxoglutarate + L-Tyrosine in the cytosol. Tyrosine transaminase  irreversible (EC 2.6.1.1, 2.6.1.5, 2.6.1.57, 2.6.1.9), encoded by k141_185_30 or k141_212_6 or k141_266_23.
- Chorismate -> Prephenate in the cytosol. Chorismate mutase (EC 5.4.99.5), encoded by k141_86_101 or k141_86_98 or k141_86_99.
- Nicotinamide adenine dinucleotide + Prephenate -> 3-(4-Hydroxyphenyl)pyruvate + CO2 + Nicotinamide adenine dinucleotide - reduced in the cytosol. Prephenate dehydrogenase (EC 1.3.1.12), encoded by k141_86_98.
- H+ + Prephenate -> CO2 + H2O + Phenylpyruvate in the cytosol. Prephenate dehydratase (EC 4.2.1.51, 4.2.1.91), encoded by k141_86_101.

Genes: k141_287_85, k141_287_86, k141_287_87, k141_86_101, k141_86_98, k141_86_99, k141_142_150, k141_266_140, k141_86_162, k141_191_85, k141_33_237, k141_287_83, k141_287_84, k141_185_30, k141_190_155, k141_212_6, k141_266_23, k141_288_24, k141_288_365, k141_86_100, k141_287_103, k141_190_24, k141_111_134, k141_288_53, k141_71_4, k141_287_82, k141_287_88, k141_191_17